B3M02 (sirno/niche_expansion_data): Lipopolysaccharide Biosynthesis / Recycling
Organism: an organism or community that the file does not name
42 reactions and 27 genes.
The model file names no subsystems; reactions are grouped by the subsystem or pathway that their identifiers have in BiGG, VMH, KEGG or MetaCyc, so a group may be only a fragment of its pathway.

reaction | equation | compartment | EC | gene rule | PMID
KDO(2)-lipid IV A transport via ABC system (periplasm to extracellular) | ATP [cytosol] + H2O [cytosol] + KDO(2)-lipid IV(A) [periplasm] → ADP [cytosol] + H+ [cytosol] + Phosphate [cytosol] + KDO(2)-lipid IV(A) [extracellular space] | several | - | (SEED_fig_6666666_336701_peg_1068 and SEED_fig_6666666_336701_peg_617 and SEED_fig_6666666_336701_peg_618) or (SEED_fig_6666666_336701_peg_1068 and SEED_fig_6666666_336701_peg_1069 and SEED_fig_6666666_336701_peg_617 and SEED_fig_6666666_336701_peg_618) | -
3-deoxy -D-manno-octulosonic -acid 8-phosphate synthase | D-Arabinose 5-phosphate + H2O + Phosphoenolpyruvate → 3-Deoxy-D-manno-octulosonate 8-phosphate + Phosphate | cytosol | 2.5.1.55 | SEED_fig_6666666_336701_peg_2323 | -
3-deoxy-manno-octulosonate-8-phosphatase | H2O + 3-Deoxy-D-manno-octulosonate 8-phosphate → 3-Deoxy-D-manno-2-octulosonate + Phosphate | cytosol | 3.1.3.45 | SEED_fig_6666666_336701_peg_620 | -
3-deoxy-manno-octulosonate cytidylyltransferase | CTP + 3-Deoxy-D-manno-2-octulosonate → CMP-3-deoxy-D-manno-octulosonate + Diphosphate | cytosol | 2.7.7.38 | SEED_fig_6666666_336701_peg_2306 | -
3-deoxy-D-manno-octulosonic acid transferase | CMP-3-deoxy-D-manno-octulosonate + 2,3,2'3'-Tetrakis(beta-hydroxymyristoyl)-D-glucosaminyl-1,6-beta-D-glucosamine 1,4'-bisphosphate → CMP + H+ + KDO-lipid IV(A) | cytosol | 2.4.99.12 | SEED_fig_6666666_336701_peg_3121 | -
3-deoxy-D-manno-octulosonic acid transferase | CMP-3-deoxy-D-manno-octulosonate + KDO-lipid IV(A) → CMP + H+ + KDO(2)-lipid IV(A) | cytosol | 2.4.99.13 | SEED_fig_6666666_336701_peg_3121 | -
Endotoxin Synthesis (lauroyl transferase) | Dodecanoyl-ACP (n-C12:0ACP) + KDO(2)-lipid IV(A) → Acyl carrier protein + KDO(2)-lipid IV(A) with laurate | cytosol | 2.3.1.241 | SEED_fig_6666666_336701_peg_2948 | -
UDP-N-acetylglucosamine acyltransferase | (R)-3-Hydroxytetradecanoyl-[acyl-carrier protein] + UDP-N-acetyl-D-glucosamine ⇌ Acyl carrier protein + UDP-3-O-(3-hydroxytetradecanoyl)-N-acetylglucosamine | cytosol | 2.3.1.129 | SEED_fig_6666666_336701_peg_1410 or (SEED_fig_6666666_336701_peg_1410 and SEED_fig_6666666_336701_peg_2505) | -
UDP-3-O-acetylglucosamine deacetylase | H2O + UDP-3-O-(3-hydroxytetradecanoyl)-N-acetylglucosamine → Acetate + UDP-3-O-(3-hydroxytetradecanoyl)-D-glucosamine | cytosol | 3.5.1.108 | SEED_fig_6666666_336701_peg_1983 | -
UDP-3-O-(3-hydroxymyristoyl)glucosamine acyltransferase | (R)-3-Hydroxytetradecanoyl-[acyl-carrier protein] + UDP-3-O-(3-hydroxytetradecanoyl)-D-glucosamine → Acyl carrier protein + H+ + UDP-2,3-bis(3-hydroxytetradecanoyl)glucosamine | cytosol | 2.3.1.191 | SEED_fig_6666666_336701_peg_1412 | -
Lipid A disaccaride synthase | 2,3-Bis(3-hydroxytetradecanoyl)-beta-D-glucosaminyl 1-phosphate + UDP-2,3-bis(3-hydroxytetradecanoyl)glucosamine → H+ + Lipid A Disaccharide + UDP | cytosol | 2.4.1.182 | SEED_fig_6666666_336701_peg_1409 | -
Tetraacyldisaccharide 4'kinase | ATP + Lipid A Disaccharide → ADP + H+ + 2,3,2'3'-Tetrakis(beta-hydroxymyristoyl)-D-glucosaminyl-1,6-beta-D-glucosamine 1,4'-bisphosphate | cytosol | 2.7.1.130 | SEED_fig_6666666_336701_peg_2304 | -
UDP-sugar hydrolase | H2O + UDP-2,3-bis(3-hydroxytetradecanoyl)glucosamine → 2 H+ + 2,3-Bis(3-hydroxytetradecanoyl)-beta-D-glucosaminyl 1-phosphate + UMP | cytosol | 3.6.1.54 | SEED_fig_6666666_336701_peg_1197 or SEED_fig_6666666_336701_peg_2388 | -
Endotoxin Synthesis (myristoyl transferase) | KDO(2)-lipid IV(A) with laurate + Myristoyl-ACP (n-C14:0ACP) → Acyl carrier protein + KDO(2)-lipid (A) | cytosol | 2.3.1.243 | SEED_fig_6666666_336701_peg_1813 | -
Heptosyltransferase I (LPS core synthesis) | ADP-L-glycero-D-manno-heptose + KDO(2)-lipid (A) → ADP + H+ + Heptosyl-kdo2-lipidA | cytosol | 2.4 | - | -
Heptosyltransferase II (LPS core synthesis) | ADP-L-glycero-D-manno-heptose + Heptosyl-kdo2-lipidA → ADP + H+ + Heptosyl-heptosyl-kdo2-lipidA | cytosol | 2 | SEED_fig_6666666_336701_peg_3119 | -
Glucosyltransferase (LPS core synthesis) (glucosyl-(1->4Hep1)-heptosyl-(1->3)-heptosyl-(1->5)-kdo2-lipidA) | Heptosyl-heptosyl-kdo2-lipidA + UDPglucose → H+ + UDP + Glucosyl-heptosyl-heptosyl-kdo2-lipidA | cytosol | - | - | -
Heptosyltransferase (LPS core synthesis) (heptosyl-(1->3Hep2)-glucosyl-(1->4Hep1)-heptosyl-(1->3)-heptosyl-(1->5)-kdo2-lipidA) | ADP-L-glycero-D-manno-heptose + Glucosyl-heptosyl-heptosyl-kdo2-lipidA → ADP + H+ + Heptosyl-glucosyl-heptosyl-heptosyl-kdo2-lipidA | cytosol | - | - | -
Geobacter metallireucens modelified lipid A transport via ABC system (periplasm) | ATP [cytosol] + H2O [cytosol] + Heptosyl-glucosyl-heptosyl-heptosyl-kdo2-lipidA [cytosol] → ADP [cytosol] + H+ [cytosol] + Phosphate [cytosol] + Heptosyl-glucosyl-heptosyl-heptosyl-kdo2-lipidA [periplasm] | several | - | SEED_fig_6666666_336701_peg_2217 | -
4-amino-4-deoxy-L-arabinotransferase (LPS lipid A modification, periplasmic face of membrane)) | Undecaprenyl phosphate-4-amino-4-deoxy-L-arabinose + Heptosyl-glucosyl-heptosyl-heptosyl-kdo2-lipidA → Undecaprenyl phosphate + 4-Amino-4-deoxy-L-arabinose modified core oligosaccharide lipid A (G. metallireducens, variant 1) | periplasm | - | - | -
G. metallireducens core lipid A transport via ABC system (periplasm to extracellular) | ATP [cytosol] + H2O [cytosol] + 4-Amino-4-deoxy-L-arabinose modified core oligosaccharide lipid A (G. metallireducens, variant 1) [periplasm] → ADP [cytosol] + H+ [cytosol] + Phosphate [cytosol] + 4-Amino-4-deoxy-L-arabinose modified core oligosaccharide lipid A (G. metallireducens, variant 1) [extracellular space] | several | - | - | -
Undecaprenyl phosphate transport (cytoplasm to periplasm) | Undecaprenyl phosphate [periplasm] → Undecaprenyl phosphate [cytosol] | several | - | - | -
Galactosyltransferase LPS O antigen biosynthesis | Undecaprenyl phosphate + UDPgalactose → UMP + Undecaprenyl-diphosphate-galactose | cytosol | - | - | -
Rhamnosyl transferase LPS O antigen biosynthesis | DTDP-L-rhamnose + Undecaprenyl-diphosphate-galactose → DTDP + H+ + Undecaprenyl-diphosphate-galactose-rhamnose | cytosol | - | - | -
Mannosyl transferase LPS O antigen biosynthesis | GDP-D-mannose + Undecaprenyl-diphosphate-galactose-rhamnose → GDP + H+ + Undecaprenyl-diphosphate-galactose-rhamnose-mannose | cytosol | - | - | -
Abequosyl transferase LPS O antigen biosynthesis | Undecaprenyl-diphosphate-galactose-rhamnose-mannose + CDP-abequose → CDP + H+ + Undecaprenyl diphosphate galactose-rhamnose-mannose-abequose | cytosol | - | - | -
Lipid A transport via ABC system (periplasm) | ATP [cytosol] + H2O [cytosol] + KDO(2)-lipid (A) [cytosol] → ADP [cytosol] + H+ [cytosol] + Phosphate [cytosol] + KDO(2)-lipid (A) [periplasm] | several | - | SEED_fig_6666666_336701_peg_2217 or SEED_fig_6666666_336701_peg_2303 | -
Lipid A transport via ABC system (periplasm to extracellular) | ATP [cytosol] + H2O [cytosol] + KDO(2)-lipid (A) [periplasm] → ADP [cytosol] + H+ [cytosol] + Phosphate [cytosol] + KDO(2)-lipid (A) [extracellular space] | several | - | (SEED_fig_6666666_336701_peg_1068 and SEED_fig_6666666_336701_peg_617 and SEED_fig_6666666_336701_peg_618) or (SEED_fig_6666666_336701_peg_1068 and SEED_fig_6666666_336701_peg_1069 and SEED_fig_6666666_336701_peg_617 and SEED_fig_6666666_336701_peg_618) | -
Phosphoethanolamine transferase (c-C16:1) | KDO(2)-lipid (A) + Phosphatidylethanolamine (dioctadec-11-enoyl, n-C18:1) → 1,2-Diacyl-sn-glycerol (dioctadec-11-enoyl, n-C18:1) + Phosphoethanolamine KDO(2)-lipid (A) | periplasm | - | - | -
Phosphoethanolamine lipid A transport via ABC system (periplasm to extracellular) | ATP [cytosol] + H2O [cytosol] + Phosphoethanolamine KDO(2)-lipid (A) [periplasm] → ADP [cytosol] + H+ [cytosol] + Phosphate [cytosol] + Phosphoethanolamine KDO(2)-lipid (A) [extracellular space] | several | - | (SEED_fig_6666666_336701_peg_1068 and SEED_fig_6666666_336701_peg_617 and SEED_fig_6666666_336701_peg_618) or (SEED_fig_6666666_336701_peg_1068 and SEED_fig_6666666_336701_peg_1069 and SEED_fig_6666666_336701_peg_617 and SEED_fig_6666666_336701_peg_618) | -
Endotoxin Synthesis (palmitoleoyl ACP) | Cis-hexadec-9-enoyl-[acyl-carrier protein] (n-C16:1) + KDO(2)-lipid IV(A) → Acyl carrier protein + KDO(2)-lipid IV(A) with palmitoleoyl | cytosol | - | SEED_fig_6666666_336701_peg_2948 | -
Endotoxin Synthesis (myristoyl transferase) | KDO(2)-lipid IV(A) with palmitoleoyl + Myristoyl-ACP (n-C14:0ACP) → Acyl carrier protein + Cold adapted KDO(2)-lipid (A) | cytosol | - | SEED_fig_6666666_336701_peg_1813 | -
Lipid (cold) A transport via ABC system (periplasm) | ATP [cytosol] + H2O [cytosol] + Cold adapted KDO(2)-lipid (A) [cytosol] → ADP [cytosol] + H+ [cytosol] + Phosphate [cytosol] + Cold adapted KDO(2)-lipid (A) [periplasm] | several | - | SEED_fig_6666666_336701_peg_2303 | -
Cold lipid A transport via ABC system (periplasm to extracellular) | ATP [cytosol] + H2O [cytosol] + Cold adapted KDO(2)-lipid (A) [periplasm] → ADP [cytosol] + H+ [cytosol] + Phosphate [cytosol] + Cold adapted KDO(2)-lipid (A) [extracellular space] | several | - | (SEED_fig_6666666_336701_peg_1068 and SEED_fig_6666666_336701_peg_617 and SEED_fig_6666666_336701_peg_618) or (SEED_fig_6666666_336701_peg_1068 and SEED_fig_6666666_336701_peg_1069 and SEED_fig_6666666_336701_peg_617 and SEED_fig_6666666_336701_peg_618) | -
Sedoheptulose 7-phosphate isomerase | Sedoheptulose 7-phosphate → D-Glycero-D-manno-heptose 7-phosphate | cytosol | 5.3.1.28 | SEED_fig_6666666_336701_peg_2008 or SEED_fig_6666666_336701_peg_2745 or SEED_fig_6666666_336701_peg_2757 | -
D-glycero-D-manno-heptose 7-phosphate kinase | ATP + D-Glycero-D-manno-heptose 7-phosphate → ADP + D-Glycero-D-manno-heptose 1,7-bisphosphate + H+ | cytosol | - | SEED_fig_6666666_336701_peg_2082 | -
D-glycero-D-manno-heptose 1,7-bisphosphate phosphatase | D-Glycero-D-manno-heptose 1,7-bisphosphate + H2O → D-Glycero-D-manno-heptose 1-phosphate + Phosphate | cytosol | - | SEED_fig_6666666_336701_peg_243 | -
D-glycero-D-manno-hepose 1-phosphate adenyltransferase | ATP + D-Glycero-D-manno-heptose 1-phosphate + H+ → ADP-D-glycero-D-manno-heptose + Diphosphate | cytosol | 2.7.7.70 | SEED_fig_6666666_336701_peg_2082 | -
ADP-D-glycero-D-manno-heptose epimerase | ADP-D-glycero-D-manno-heptose → ADP-L-glycero-D-manno-heptose | cytosol | 5.1.3.20 | - | -
UDP-glucuronate C-4'' decarboxylase | NAD+ + UDP-D-glucuronate → CO2 + NADH + UDP-4-keto-pyranose | cytosol | 1.1.1.305 | - | -
UDP-4''-ketopentose:UDP-4-amino-4-deoxy-L-arabinose aminotransferase | L-Glutamate + UDP-4-keto-pyranose ⇌ 2-Oxoglutarate + Uridine 5''-diphospho-{beta}-4-deoxy-4-amino-L-arabinose | cytosol | 2.6.1.87 | SEED_fig_6666666_336701_peg_517 | -
Transport (cytoplasm to periplasm) | Undecaprenyl phosphate-4-amino-4-deoxy-L-arabinose [cytosol] → Undecaprenyl phosphate-4-amino-4-deoxy-L-arabinose [periplasm] | several | - | - | -

Genes: SEED_fig_6666666_336701_peg_1068, SEED_fig_6666666_336701_peg_617, SEED_fig_6666666_336701_peg_618, SEED_fig_6666666_336701_peg_1069, SEED_fig_6666666_336701_peg_2948, SEED_fig_6666666_336701_peg_1813, SEED_fig_6666666_336701_peg_2217, SEED_fig_6666666_336701_peg_2082, SEED_fig_6666666_336701_peg_243, SEED_fig_6666666_336701_peg_3119, SEED_fig_6666666_336701_peg_2306, SEED_fig_6666666_336701_peg_620, SEED_fig_6666666_336701_peg_2323, SEED_fig_6666666_336701_peg_2303, SEED_fig_6666666_336701_peg_1409, SEED_fig_6666666_336701_peg_3121, SEED_fig_6666666_336701_peg_2008, SEED_fig_6666666_336701_peg_2745, SEED_fig_6666666_336701_peg_2757, SEED_fig_6666666_336701_peg_2304, SEED_fig_6666666_336701_peg_1412, SEED_fig_6666666_336701_peg_1410, SEED_fig_6666666_336701_peg_2505, SEED_fig_6666666_336701_peg_517, SEED_fig_6666666_336701_peg_1983, SEED_fig_6666666_336701_peg_1197, SEED_fig_6666666_336701_peg_2388